AGORA2 Paenibacillus sp HGF5: Nucleotide salvage pathway
Organism: Paenibacillus sp HGF5
4 reactions and 4 genes.
Reactions are grouped by the subsystem they have in other AGORA2 strains.

- Adenine + 5-Phospho-alpha-D-ribose 1-diphosphate → AMP + Diphosphate in the cytoplasm. Adenine Phosphoribosyltransferase (EC 2.4.2.7, 2.4.2.8), encoded by HMPREF9412_RS16520.
- Guanine + 5-Phospho-alpha-D-ribose 1-diphosphate → GMP + Diphosphate in the cytoplasm. Guanine Phosphoribosyltransferase (EC 2.4.2.22, 2.4.2.7, 2.4.2.8), encoded by HMPREF9412_RS12675.
- Hypoxanthine + 5-Phospho-alpha-D-ribose 1-diphosphate → IMP + Diphosphate in the cytoplasm. Hypoxanthine Phosphoribosyltransferase (Hypoxanthine) (EC 2.4.2.8), encoded by HMPREF9412_RS12675.
- 5-Phospho-alpha-D-ribose 1-diphosphate + uracil → Diphosphate + UMP in the cytoplasm. uracil phosphoribosyltransferase (EC 2.4.2.9), encoded by HMPREF9412_RS02335 and (HMPREF9412_RS02335 or HMPREF9412_RS06260).

Genes: HMPREF9412_RS16520, HMPREF9412_RS12675, HMPREF9412_RS02335, HMPREF9412_RS06260